# Bacterial secretion system - Borrelia hermsii CC1
KEGG pathway bhi03070
Organism: Borrelia hermsii CC1 (Prokaryotes > Bacteria > Spirochaetota > Borrelia)
Genes are placed on KEGG's reference pathway by orthology. The organism may not use every step.
Only part of this genome's gene assignments is listed here.
Class: Environmental Information Processing > Membrane transport

Gram-negative bacteria secrete a wide range of proteins whose functions include biogenesis of organelles, such as pilli and flagella, nutrient acquisition, virulence, and efflux of drugs and other toxins. Six distinct secretion systems have been shown to mediate protein export through the inner and outer membranes of Gram-negative bacteria. These pathways are highly conserved throughout the Gram-negative bacterial species. In Gram-positive bacteria, secreted proteins are commonly translocated across the single membrane by the Sec pathway or the two-arginine (Tat) pathway.

Genes
  secA (L283_00745): preprotein translocase subunit SecA [K03070; EC 7.4.2.8]
  L283_02490: preprotein translocase subunit SecY [K03076]
